Pathway: Fatty acid metabolism - Candidatus Megaera polyxenophila
KEGG pathway mpoy01212
Organism: Candidatus Megaera polyxenophila (Prokaryotes > Bacteria > Alphaproteobacteria > Megaera)
Derived from the reference map by orthology, which does not show that the pathway is active here.
Only part of this genome's gene assignments is listed here.
Class: Pathway map

[Reactions]
Acetyl-[acyl-carrier protein] + Malonyl-[acyl-carrier protein] => Acetoacetyl-[acp]. Acetyl-[acyl-carrier protein] + Malonyl-[acyl-carrier protein] <=> Acetoacetyl-[acp] + CO2 + Acyl-carrier protein (R04355, EC 2.3.1.179). Catalysed by 3-oxoacyl-[acyl-carrier-protein] synthase II: fabF (N3Z16_08015).
Butyryl-[acp] + Malonyl-[acyl-carrier protein] => 3-Oxohexanoyl-[acp]. Butyryl-[acp] + Malonyl-[acyl-carrier protein] <=> 3-Oxohexanoyl-[acp] + CO2 + Acyl-carrier protein (R04952, EC 2.3.1.179). Catalysed by 3-oxoacyl-[acyl-carrier-protein] synthase II: fabF.
Hexanoyl-[acp] + Malonyl-[acyl-carrier protein] => 3-Oxooctanoyl-[acp]. Hexanoyl-[acp] + Malonyl-[acyl-carrier protein] <=> 3-Oxooctanoyl-[acp] + CO2 + Acyl-carrier protein (R04957, EC 2.3.1.179). Catalysed by 3-oxoacyl-[acyl-carrier-protein] synthase II: fabF.
Octanoyl-[acp] + Malonyl-[acyl-carrier protein] => 3-Oxodecanoyl-[acp]. Octanoyl-[acp] + Malonyl-[acyl-carrier protein] <=> 3-Oxodecanoyl-[acp] + CO2 + Acyl-carrier protein (R04960, EC 2.3.1.179). Catalysed by 3-oxoacyl-[acyl-carrier-protein] synthase II: fabF.
Decanoyl-[acp] + Malonyl-[acyl-carrier protein] => 3-Oxododecanoyl-[acp]. Decanoyl-[acp] + Malonyl-[acyl-carrier protein] <=> 3-Oxododecanoyl-[acp] + CO2 + Acyl-carrier protein (R04963, EC 2.3.1.179). Catalysed by 3-oxoacyl-[acyl-carrier-protein] synthase II: fabF.
Dodecanoyl-[acyl-carrier protein] + Malonyl-[acyl-carrier protein] => 3-Oxotetradecanoyl-[acp]. Dodecanoyl-[acyl-carrier protein] + Malonyl-[acyl-carrier protein] <=> 3-Oxotetradecanoyl-[acp] + CO2 + Acyl-carrier protein (R04726, EC 2.3.1.179). Catalysed by 3-oxoacyl-[acyl-carrier-protein] synthase II: fabF.
Tetradecanoyl-[acp] + Malonyl-[acyl-carrier protein] => 3-Oxohexadecanoyl-[acp]. Tetradecanoyl-[acp] + Malonyl-[acyl-carrier protein] <=> 3-Oxohexadecanoyl-[acp] + CO2 + Acyl-carrier protein (R04968, EC 2.3.1.179). Catalysed by 3-oxoacyl-[acyl-carrier-protein] synthase II: fabF.
Hexadecanoyl-[acp] => 3-Oxostearoyl-[acp]. Hexadecanoyl-[acp] + Malonyl-[acyl-carrier protein] <=> 3-Oxostearoyl-[acp] + Acyl-carrier protein + CO2 (R07762, EC 2.3.1.179). Catalysed by 3-oxoacyl-[acyl-carrier-protein] synthase II: fabF.
